AGORA2 Fusobacterium nucleatum subsp animalis 7 1, a genome-scale metabolic model of Fusobacterium nucleatum subsp animalis 7 1: subsystems with one or two reactions

Tyrosine metabolism
- S-Adenosyl-L-methionine + Nicotinamide adenine dinucleotide phosphate - reduced + L-tyrosine <-> 5-Deoxyadenosine + proton + Iminoglycine + L-methionine + Nicotinamide adenine dinucleotide phosphate + p-Cresol in the cytosol. 2-iminoacetate synthase, encoded by 457405.1.2370.peg.
- 2-Oxoglutarate + L-tyrosine <-> 3-(4-hydroxyphenyl)pyruvate + L-glutamate in the cytosol. Tyrosine Transaminase (EC 2.6.1.1, 2.6.1.5, 2.6.1.57, 2.6.1.9), encoded by 457405.1.1653_21.peg or 457405.1.391_16_21.peg or 457405.1.391_16_21.peg.

Glutathione metabolism
- L-cysteinylglycine + Water -> L-cysteine + Glycine in the cytosol. Alanyl Aminopeptidase (Cys-Gly) (EC 3.4.11.1, 3.4.11.2, 3.4.11.23, 3.4.13.-, 3.4.13.18), encoded by 457405.3.peg.1284 or 457405.3.peg.1307 or 457405.3.peg.2068.

Transport, extracellular
- cholesterol [extracellular space] <-> cholesterol [periplasm]. cholesterol diffusion extracellular to periplasm, no gene assigned.
- Pyridoxal 5-phosphate [extracellular space] <-> Pyridoxal 5-phosphate [periplasm]. Pyridoxal 5-phosphate diffusion extracellular to periplasm, no gene assigned.

Nucleotide sugar metabolism
- dTTP + D-Glucose 1-phosphate + proton -> dTDP-glucose(2-) + Diphosphate in the cytosol. Glucose-1-Phosphate Thymidylyltransferase (EC 2.7.7.24), no gene assigned.
- dTDP-glucose(2-) -> dTDP-4-dehydro-6-deoxy-alpha-D-glucose(2-) + Water in the cytosol. DTDPglucose 4, 6-Dehydratase (EC 4.2.1.46), encoded by 457405.3.peg.2028.

Urea cycle
- L-Glutamate 5-semialdehyde -> 1-Pyrroline-5-carboxylate + Water + proton in the cytosol. L-Glutamate 5-Semialdehyde Dehydratase (Spontaneous), no gene assigned.
- proton + Ornithine -> Carbon dioxide + Putrescine in the cytosol. Ornithine Decarboxylase (EC 4.1.1.17), encoded by 457405.3.peg.880.

tRNA Charging
- L-Glutamyl-tRNA(Glu) + proton + Nicotinamide adenine dinucleotide phosphate - reduced -> L-Glutamate 1-semialdehyde + Nicotinamide adenine dinucleotide phosphate + tRNA (Glu) in the cytosol. glutamyl-tRNA reductase (EC 1.2.1.70), encoded by 457405.3.peg.508.
- ATP + L-glutamate + tRNA (Glu) -> AMP + L-Glutamyl-tRNA(Glu) + Diphosphate in the cytosol. Glutamyl-tRNA synthetase (EC 6.1.1.17), encoded by 457405.3.peg.1809.

Tetrahydrobiopterin metabolism
- GTP + Water -> 7,8-dihydroneopterin 3-triphosphate(4-) + Formate + proton in the cytosol. GTP Cyclohydrolase I (EC 3.5.4.16), encoded by 457405.1.2198_1.peg.

Miscellaneous
- Carbon dioxide + Water <-> proton + Bicarbonate in the cytosol. Carboxylic Acid Dissociation (EC 4.2.1.1), no gene assigned.

Inositol phosphate metabolism
- myo-inositol + Nicotinamide adenine dinucleotide -> 2-Inosose + proton + Nicotinamide adenine dinucleotide - reduced in the cytosol. inositol 2 dehydrogenase (EC 1.1.1.18), encoded by 457405.3.peg.2016.

Naphthalene degradation
- 2-Methylnaphthalene + Fumarate -> Naphthyl-2-methyl-succinic acid in the cytosol. Spore photoproduct lyase (EC 4.1.99.-), encoded by 457405.3.peg.379.

Unassigned
- proton + Oxaloacetate -> Carbon dioxide + Pyruvate in the cytosol. Oxaloacetate Decarboxylase (EC 1.1.1.38, 1.1.1.40, 4.1.1.-, 4.1.1.3), encoded by 457405.3.peg.1912.

Oxidative phosphorylation
- Water + Diphosphate -> proton + 2 hydrogenphosphate in the cytosol. Inorganic Diphosphatase (EC 3.6.1.1), encoded by 457405.3.peg.1843.

Biosynthesis of siderophore group nonribosomal peptides
- Isochorismate -> Pyruvate + Salicylic acid, o-Hydroxybenzoic acid in the cytosol. Isochorismate pyruvate-lyase (salicylate-forming) (EC 4.1.99.-), encoded by 457405.3.peg.379.

ROS detoxification
- Hydrogen peroxide + Reduced thioredoxin -> 2 Water + Oxidized thioredoxin in the cytosol. hydrogen peroxide reductase (thioredoxin) (EC 1.11.1.7), encoded by 457405.3.peg.1408 or 457405.3.peg.2233.

Zeatin biosynthesis
- 2-[(2R,5Z)-2-Carboxy-4-methylthiazol-5(2H)-ylidene]ethyl phosphate <-> 4-Methyl-5-[2-(phosphonooxy)ethyl]-1,3-thiazole-2-carboxylate in the cytosol. Thiazole tautomerase (TenI), encoded by 457405.1.2371_3.peg.

Others
- Water + Peptide-L-methionine + Oxidized thioredoxin <-> Peptide-L-methionine (R)-S-oxide + Reduced thioredoxin in the cytosol. Peptide-methionine thioredoxin-disulfide S-oxidoreductase, encoded by 457405.3.peg.1898 or 457405.3.peg.750.

Sulfur metabolism
- proton + Nicotinamide adenine dinucleotide phosphate - reduced + Oxidized thioredoxin <-> Nicotinamide adenine dinucleotide phosphate + Reduced thioredoxin in the cytosol. Thioredoxin reductase (EC 1.8.1.9), encoded by 457405.3.peg.648.